iYL1228 strain model KP12773: Glycine, Serine and threonine metabolism
Organism: Klebsiella pneumoniae strain KP12773
3 reactions and 1 gene.

reaction | equation | compartment | EC | gene rule | PMID
APPLDHr: Aminopropanol dehydrogenase reversible | Aminoacetone + H+ + NADH → 1-Aminopropan-2-ol + NAD+ | cytosol | 1.1.1.75, 2.3.1.37 | - | -
CYS: L-cysteine | Hydrogen sulfide + L-Serine ⇌ L-Cysteine + H2O | cytosol | 4.2.1.22, 4.4.1.1 | KPN_03409 | -
CYSTS: Cystathionine beta synthase | L-Homocysteine + L-Serine → L-Cystathionine + H2O | cytosol | 4.2.1.22 | KPN_03409 | -